SGB_006 (petemeng/metagenomics-best-practices): tetracenomycin C biosynthesis
Organism: an organism or community that the file does not name
3 reactions and 5 genes.

1. malonyl-CoA carboxy-lyase (acetyl-CoA-forming) (rxn00174_c0), EC 4.1.1.9
   H+ + Malonyl-CoA → CO2 + Acetyl-CoA  (cytosol)
   Genes: SGB_006__k141_14574_10 or SGB_006__k141_30010_7 or SGB_006__k141_46508_5 or SGB_006__k141_48981_3

2. Methylmalonyl-CoA carboxy-lyase (rxn03674_c0), EC 4.1.1.9
   Methylmalonyl-CoA → CO2 + Propionyl-CoA  (cytosol)
   Genes: SGB_006__k141_31163_2 or SGB_006__k141_14574_10 or SGB_006__k141_30010_7 or SGB_006__k141_46508_5 or SGB_006__k141_48981_3

3. methylmalonyl-CoA carboxy-lyase (rxn15539_c0), EC 4.1.1.9
   H+ + L-methylmalonyl-CoA → CO2 + Propionyl-CoA  (cytosol)
   Genes: SGB_006__k141_31163_2 or SGB_006__k141_14574_10 or SGB_006__k141_30010_7 or SGB_006__k141_46508_5 or SGB_006__k141_48981_3

Genes: SGB_006__k141_14574_10, SGB_006__k141_30010_7, SGB_006__k141_46508_5, SGB_006__k141_48981_3, SGB_006__k141_31163_2